Organism: Saccharomyces cerevisiae
Category: Metabolite Pathway / Metabolic

## Summary
The biosynthesis of cardiolipin (CL) begins in the endoplasmic reticulum. Glycerone phosphate interacts with an NADPH resulting in the release of NADP and glycerol 3-phosphate. Glycerol 3-phosphate reacts with glycerol-3-phosphate O-acyltransferase resulting in the release of 1-acyl-sn-glycerol 3-phosphate (lysophosphatidic acid or LysoPA). The resulting compound reacts with an acyl-CoA via lysophosphatidate acyltransferase, resulting in the release of a phosphatidic acid (PA or 1,2-diacyl-sn-glycerol 3-phosphate). Phosphatidic acid is transported to the mitochondrial outer membrane. Once in, it gets transported into the mitochondrial inner membrane. The phosphatidic acid reacts with cytidine triphosphate through a phosphatidate cytidyltransferase resulting in the release of a CDP-diacylglycerol (CDP-DG). The resulting compound reacts with a glycerol 3-phosphate through a CDP-diacylglycerol-glycerol-3-phosphate 3-phosphatidyltransferase resulting in the release of cytidine monophosphate and phosphatidylglycerophosphate (PGP). PGP reacts with phosphatidylglycerophosphatase GEP4 resulting in the release of phosphatidylglycerol (PG). PG reacts with a CDP-DG through a cardiolipin synthase resulting in the release of CL and cytidine monophosphate. Cardiolipin remodelling begins with the removal of an acyl chain to form 1-monolysocardiolipin (1-MLCL) via the lipase Cld1p. This is followed by the enzyme Taz1p transferring an acyl chain from a phospholipid (e.g. phosphatidylcholine) to reform cardiolipin.

## Proteins
Glycerol-3-phosphate O-acyltransferase 2 (GPT2, P36148); Glycerol-3-phosphate O-acyltransferase 1 (SCT1, P32784); acyl-CoA:lyso-phospholipid acyltransferase (ALE1, Q08548); Probable 1-acyl-sn-glycerol-3-phosphate acyltransferase (SLC1, P33333); Lipase 4 (TGL4, P36165); Lysophosphatidic acid:oleoyl-CoA acyltransferase 1 (LOA1, Q06508); Lipase 5 (TGL5, Q12043); CDP-diacylglycerol--glycerol-3-phosphate 3-phosphatidyltransferase (PGS1, P25578); Phosphatidate cytidylyltransferase, mitochondrial (TAM41, P53230); Phosphatidylglycerophosphatase GEP4, mitochondrial (GEP4, P38812); Protein UPS1, mitochondrial (UPS1, Q05776); Mitochondrial distribution and morphology protein 34 (MDM34, P53083); Phosphatidate cytidylyltransferase (CDS1, P38221); Mitochondrial distribution and morphology protein 35 (MDM35, O60200); Maintenance of mitochondrial morphology protein 1 (MMM1, P41800); Mitochondrial distribution and morphology protein 10 (MDM10, P18409); Mitochondrial distribution and morphology protein 12 (MDM12, Q92328); Cardiolipin synthase (CMP-forming) (CRD1, Q07560); lipase Cldp1 (CENPK1137D_3078, N1P9W4); transacylase Taz1p (CENPK1137D_1833, N1NWI7)

## Metabolites
(2E)-Hexadecenoyl-CoA; 1-MLCL(0:0/16:0/16:0/16:0); 1-palmitoylglycerol 3-phosphate; 2-MLCL(16:0/16:0/16:0/0:0); CDP-DG(12:0/14:1(9Z)); CDP-DG(16:1(11Z)/20:1(13Z)); CL(12:0/14:1(9Z)/16:1(11Z)/20:1(13Z)); Coenzyme A; Cytidine monophosphate; Cytidine triphosphate; Glycerol 3-phosphate; Glycerone phosphate; Hydrogen Ion; NADP; NADPH; PA(12:0/14:1(9Z)); PG(16:0/16:0); PGP(16:0/16:0); Palmityl-CoA; Phosphate; Pyrophosphate; Water

## Reactions
1. Hydrogen Ion + Glycerone phosphate + NADPH => NADP + Glycerol 3-phosphate
2. (2E)-Hexadecenoyl-CoA + Glycerol 3-phosphate => Coenzyme A + 1-palmitoylglycerol 3-phosphate; enzyme: Glycerol-3-phosphate O-acyltransferase (GPT2, SCT1)
3. Palmityl-CoA + 1-palmitoylglycerol 3-phosphate => Coenzyme A + PA(12:0/14:1(9Z)); enzyme: oleoyl-CoA: lysophosphatidate acyltransferase (LOA1, ALE1, TGL4, SLC1, TGL5)
4. Transport: PA(12:0/14:1(9Z)) [Mitochondrial Outer Membrane] => PA(12:0/14:1(9Z)) [Inner Membrane]; transporter: Ups1/Mdm35p heterodimer (UPS1, MDM35)
5. Transport: PA(12:0/14:1(9Z)) [Endoplasmic Reticulum] => PA(12:0/14:1(9Z)) [Mitochondrial Outer Membrane]; transporter: ERMES COMPLEX (MMM1, MDM12, MDM10, MDM34)
6. PA(12:0/14:1(9Z)) + Cytidine triphosphate + Hydrogen Ion => CDP-DG(12:0/14:1(9Z)) + Pyrophosphate; enzyme: Phosphatidate cytidylyltransferase (CDS1, TAM41); EC 2.7.7.41
7. CDP-DG(12:0/14:1(9Z)) + Glycerol 3-phosphate => Cytidine monophosphate + PGP(16:0/16:0) + Hydrogen Ion; enzyme: CDP-diacylglycerol--glycerol-3-phosphate 3-phosphatidyltransferase (PGS1); EC 2.7.8.5
8. Water + PGP(16:0/16:0) => PG(16:0/16:0) + Phosphate; enzyme: Phosphatidylglycerophosphatase GEP4, mitochondrial (GEP4); EC 3.1.3.27
9. PG(16:0/16:0) + CDP-DG(16:1(11Z)/20:1(13Z)) => Cytidine monophosphate + Hydrogen Ion + CL(12:0/14:1(9Z)/16:1(11Z)/20:1(13Z)); enzyme: Cardiolipin synthase (CMP-forming) (CRD1); EC 2.7.8.41
10. CL(12:0/14:1(9Z)/16:1(11Z)/20:1(13Z)) => CL(12:0/14:1(9Z)/16:1(11Z)/20:1(13Z)) (the change is not specified)
11. CL(12:0/14:1(9Z)/16:1(11Z)/20:1(13Z)) => 1-MLCL(0:0/16:0/16:0/16:0); enzyme: lipase Cldp1 (CENPK1137D_3078)
12. 1-MLCL(0:0/16:0/16:0/16:0) => 2-MLCL(16:0/16:0/16:0/0:0)
13. 2-MLCL(16:0/16:0/16:0/0:0) => 2-MLCL(16:0/16:0/16:0/0:0) (the change is not specified)
14. 2-MLCL(16:0/16:0/16:0/0:0) => CL(12:0/14:1(9Z)/16:1(11Z)/20:1(13Z)); enzyme: transacylase Taz1p (CENPK1137D_1833)

## References
PMID 8196651, PMID 7961476, PMID 15210723, PMID 7476212, PMID 8789261, PMID 9169874, PMID 11544256, PMID 8196765, PMID 24374639, PMID 7608137, PMID 1332308, PMID 8972579, PMID 8203164

Pathway: Cardiolipin Biosynthesis CL(12:0/14:1(9Z)/16:1(11Z)/20:1(13Z)) (SMP0005865, PW006663)